Path2Models BMID000000140523: Galactose metabolism
Organism: Corynebacterium diphtheriae (strain ATCC 27012 / C7 (beta))
16 reactions and 17 genes.
The model assigns no subsystems; reactions are grouped by the KEGG pathway of their KEGG reaction, so a group may be only a fragment of its pathway. Arrows are two-way because the pipeline did not curate directions.

1. alpha-D-Glucose 1-phosphate 1,6-phosphomutase (MNXR34277_i), EC 5.4.2.10, 5.4.2.2, 5.4.2.5, 5.4.2.6, 5.4.2.8
   alpha-D-glucose 6-phosphate(2-) ⇌ alpha-D-glucose 1-phosphate(2-)  (intracellular)
   Genes: CDC7B_1842 or MetaCyc_GHGE_1891_MONOMER

2. UTP:alpha-D-glucose-1-phosphate uridylyltransferase (MNXR37123_i), EC 2.7.7.9
   H(+) + diphosphate(3-) + UDP-D-glucose(2-) ⇌ H(+) + UTP (3-) + alpha-D-glucose 1-phosphate(2-)  (intracellular)
   Genes: CDC7B_0782 or MetaCyc_GHGE_804_MONOMER

3. UDP-glucose:alpha-D-galactose-1-phosphate uridylyltransferase (MNXR56013_i), EC 2.7.7.12
   alpha-D-galactose 1-phosphate(2-) + UDP-D-glucose(2-) ⇌ alpha-D-glucose 1-phosphate(2-) + UDP-alpha-D-galactose  (intracellular)
   Genes: CDC7B_0927 or MetaCyc_GHGE_951_MONOMER

4. UDP-glucose 4-epimerase (MNXR55998_i), EC 5.1.3.2
   UDP-D-glucose(2-) ⇌ UDP-alpha-D-galactose  (intracellular)
   Genes: CDC7B_1419 or MetaCyc_GHGE_1462_MONOMER

5. UTP:alpha-D-galactose-1-phosphate uridylyltransferase (MNXR55540_i), EC 2.7.7.10
   H(+) + diphosphate(3-) + UDP-alpha-D-galactose ⇌ H(+) + UTP (3-) + alpha-D-galactose 1-phosphate(2-)  (intracellular)
   Genes: CDC7B_0927 or MetaCyc_GHGE_951_MONOMER

6. ATP:D-galactose 1-phosphotransferase (MNXR32659_i), EC 2.7.1.6
   H(+) + alpha-D-galactose 1-phosphate(2-) + ADP ⇌ ATP + D-galactopyranose  (intracellular)
   Genes: CDC7B_0928 or CDC7B_1657

7. UTP:D-Tagatose 6-phosphate 1-phosphotransferase (MNXR59464_i), EC 2.7.1.11
   2 H(+) + D-tagatose 1,6-bisphosphate + UDP ⇌ UTP (3-) + D-tagatofuranose 6-phosphate(2-)  (intracellular)
   Genes: CDC7B_1008

8. ATP:D-tagatose-6-phosphate 1-phosphotransferase (MNXR4173_i), EC 2.7.1.11, 2.7.1.144, 2.7.1.145, 2.7.1.56
   H(+) + D-tagatose 1,6-bisphosphate + ADP ⇌ ATP + D-tagatofuranose 6-phosphate(2-)  (intracellular)
   Genes: CDC7B_1008

9. CTP:D-Tagatose 6-phosphate 1-phosphotransferase (MNXR59463_i), EC 2.7.1.11
   2 H(+) + D-tagatose 1,6-bisphosphate + CDP ⇌ CTP(3-) + D-tagatofuranose 6-phosphate(2-)  (intracellular)
   Genes: CDC7B_1008

10. ITP:D-Tagatose 6-phosphate 1-phosphotransferase (MNXR59465_i), EC 2.7.1.11
   2 H(+) + D-tagatose 1,6-bisphosphate + IDP ⇌ ITP(3-) + D-tagatofuranose 6-phosphate(2-)  (intracellular)
   Genes: CDC7B_1008

11. UDP-D-galactopyranose furanomutase (MNXR55999_i), EC 5.4.99.9
   UDP-alpha-D-galactose ⇌ UDP-alpha-D-galactofuranose  (intracellular)
   Genes: MetaCyc_GHGE_2244_MONOMER

12. ATP:alpha-D-glucose 6-phosphotransferase (MNXR14890_i), EC 2.7.1.1, 2.7.1.2
   H(+) + alpha-D-glucose 6-phosphate(2-) + ADP ⇌ ATP + alpha-D-glucose  (intracellular)
   Genes: CDC7B_0474 or CDC7B_1617 or CDC7B_1408

13. alpha-D-Glucose 6-phosphate phosphohydrolase (MNXR14892_i), EC 3.1.3.9
   H2O + alpha-D-glucose 6-phosphate(2-) ⇌ phosphate + alpha-D-glucose  (intracellular)
   Genes: CDC7B_0474 or CDC7B_1408 or CDC7B_1617

14. Stachyose fructohydrolase (MNXR59507_i), EC 3.2.1.26
   stachyose + H2O ⇌ beta-D-fructofuranose + manninotriose  (intracellular)
   Genes: CDC7B_0902

15. sucrose glucohydrolase (MNXR55928_i), EC 3.2.1.10, 3.2.1.20, 3.2.1.26, 3.2.1.48
   sucrose + H2O ⇌ beta-D-fructofuranose + D-glucopyranose  (intracellular)
   Genes: CDC7B_0487

16. Raffinose fructohydrolase (MNXR55876_i), EC 3.2.1.26
   H2O + raffinose ⇌ melibiose + beta-D-fructofuranose  (intracellular)
   Genes: CDC7B_0902